sbicolor_plastidial_model_duplicated (samseaver/omic_amn_mm): genome-scale metabolic model of an organism or community that the file does not name
File sbicolor_plastidial_model_duplicated.xml in the GitHub repository samseaver/omic_amn_mm.

The model has 572 reactions, 391 metabolites and 416 genes. Metabolites by compartment: d0 348, cytosol 33, extracellular space 10.
The model file names no subsystems; reactions are grouped by the subsystem or pathway that their identifiers have in BiGG, VMH, KEGG or MetaCyc, so a group may be only a fragment of its pathway.

Subsystems (reactions, genes):
- Transport: 66, 4
- Purine metabolism: 31, 24
- Glycolysis / Gluconeogenesis: 31, 32
- Fatty acid biosynthesis: 30, 18
- Glycine, serine and threonine metabolism: 25, 20
- Phenylalanine, tyrosine and tryptophan biosynthesis: 24, 32
- superpathway of fatty acid biosynthesis II (plant): 24, 13
- Pyrimidine metabolism: 22, 8
- Arginine and proline metabolism: 21, 11
- Riboflavin metabolism: 16, 11
- Pentose phosphate pathway: 16, 17
- Histidine metabolism: 16, 8
- Alanine, aspartate and glutamate metabolism: 13, 17
- Terpenoid backbone biosynthesis: 13, 12
- Ubiquinone and other terpenoid-quinone biosynthesis: 12, 17
- Valine, leucine and isoleucine biosynthesis: 11, 9
- Reactions with no subsystem: 11, 22
- Exchange and demand reactions: 10, 0
- Citrate cycle (TCA cycle): 10, 8
- fatty acid elongation -- saturated: 10, 5
- Lysine biosynthesis: 9, 7
- Thiamine metabolism: 9, 4
- One carbon pool by folate: 8, 6
- Vitamin B6 metabolism: 7, 2
- Cysteine and methionine metabolism: 7, 5
- Carbon fixation in photosynthetic organisms: 6, 12
- Nicotinate and nicotinamide metabolism: 6, 4
- Valine, leucine and isoleucine degradation: 6, 4
- oleate biosynthesis I (plants): 5, 10
- superpathway of branched chain amino acid biosynthesis: 5, 3
- cis-vaccenate biosynthesis: 5, 7
- Glyoxylate and dicarboxylate metabolism: 4, 8
- Folate biosynthesis: 4, 4
- chlorophyll a biosynthesis II: 4, 1
- Pentose and glucuronate interconversions: 4, 4
- C4 photosynthetic carbon assimilation cycle, NADP-ME type: 4, 0
- Glutathione metabolism: 3, 4
- Pyruvate metabolism: 3, 8
- Phenylalanine metabolism: 3, 12
- long-chain fatty acid activation: 3, 2
- phytyl diphosphate biosynthesis: 3, 1
- Starch and sucrose metabolism: 3, 9
- oxygenic photosynthesis: 3, 37
- (aminomethyl)phosphonate degradation: 2, 1
- Nitrogen metabolism: 2, 4
- pyruvate fermentation to acetate and lactate I: 2, 14
- Glycerophospholipid metabolism: 2, 2
- Fructose and mannose metabolism: 2, 1
- L-isoleucine degradation I: 2, 1
- L-methionine biosynthesis II (plants): 2, 1
- superpathway of ammonia assimilation (plants): 2, 1
- L-methionine biosynthesis I: 2, 2
- NADH repair: 2, 0
- NADPH repair (prokaryotes): 2, 0
- phylloquinol biosynthesis: 2, 2
- molybdenum cofactor biosynthesis: 2, 2
- thiazole biosynthesis III (eukaryotes): 2, 2
- assimilatory sulfate reduction II: 2, 1
- sucrose degradation II (sucrose synthase): 2, 2
- L-valine degradation I: 1, 1
- L-leucine degradation I: 1, 1
- L-lysine biosynthesis I: 1, 2
- ophiobolin F biosynthesis: 1, 4
- octane oxidation: 1, 2
- fatty acid salvage: 1, 2
- heterolactic fermentation: 1, 1
- plastoquinol-9 biosynthesis I: 1, 0
- gamma-linolenate biosynthesis II (animals): 1, 2
- ribose phosphorylation: 1, 1
- Sulfur metabolism: 1, 0
- nitrate reduction II (assimilatory): 1, 0
- methylerythritol phosphate pathway II: 1, 0
- thioredoxin pathway: 1, 0

Biomass reaction Plant Plastide: 0.13 L-Glutamate [d0] + 0.15 Glycine [d0] + 0.161 L-Alanine [d0] + 0.096 L-Lysine [d0] + 0.098 L-Aspartate [d0] + 0.11 L-Arginine [d0] + 0.071 L-Glutamine [d0] + 0.1 L-Serine [d0] + 0.049 L-Methionine [d0] + 0.024 L-Tryptophan [d0] + 0.074 L-Phenylalanine [d0] + 0.049 L-Tyrosine [d0] + 0.029 L-Cysteine [d0] + 0.172 L-Leucine [d0] + 0.038 L-Histidine [d0] + 0.096 L-Proline [d0] + 0.127 L-Valine [d0] + 0.096 L-Threonine [d0] + 0.083 L-Isoleucine [d0] + 0.056 L-Asparagine [d0] + 0.109 IMP [d0] + 0.109 UMP [cytosol] + 1.59 ALPHA-D-GLUCOSE [d0] + 0.13 Glycerol-3-phosphate [d0] + 0.55 4-Coumarate [cytosol] + 0.329 Palmitate [d0] + 0.015 Oleate [d0] + 0.011 ocdca [d0] + 0.0757 Oxaloacetate [d0] + 0.037 L-Malate [d0] + 0.013 Citrate [cytosol] + 0.086 cis-Aconitate [d0] + 0.039 L-Lactate [cytosol] + 0.2271 6-O-phosphonato-beta-D-fructofuranose [d0] + 0.039 UDP-xylose [d0] => 0.039 UDP [d0]